Toluene degradation in Listeria monocytogenes serotype 1/2a str. 10-1321
Subsystem of 1196191.3 (emmamglass/PATHGENN), a genome-scale metabolic model of Listeria monocytogenes serotype 1/2a str. 10-1321. It holds 3 reactions and 2 genes.
The model file names no subsystems; reactions are grouped by the subsystem or pathway that their identifiers have in BiGG, VMH, KEGG or MetaCyc, so a group may be only a fragment of its pathway.
Identifiers like chiz:HQ393_15120 are KEGG genes, often of other species, which seem to stand in for this genome's matching genes.

1. Dienelactone Hydrolase (rxn16084_c), EC 3.1.1.45
   2-Chloro-5-methyl-cis-dienelactone + H2O <=> 2-Chloro-5-methylmaleylacetate + H+  (cytosol)
   Genes: chiz:HQ393_15120 or llu:AKJ09_01258

2. Dienelactone Hydrolase (rxn16082_c), EC 3.1.1.45
   3-Chloro-2-methylmaleylacetate + H+ => 3-Chloro-2-methyldienelactone + H2O  (cytosol)
   Genes: chiz:HQ393_15120 or llu:AKJ09_01258

3. 4-hydroxybenzaldehyde:NAD+ oxidoreductase (rxn00957_c), EC 1.2.1.28, 1.2.1.64
   p-Hydroxybenzaldehyde + H2O + NAD => NADH + 2 H+ + 4-Hydroxybenzoate  (cytosol)

Genes: chiz:HQ393_15120, llu:AKJ09_01258